Pathway: Biosynthesis of secondary metabolites - Brachyspira pilosicoli P43/6/78 (part 1 of 2)
KEGG pathway bpip01110
Organism: Brachyspira pilosicoli P43/6/78 (Prokaryotes > Bacteria > Spirochaetota > Brachyspira)
Projected from a reference pathway through KEGG orthologs, so not all of it need apply to this organism.
Only part of this genome's gene assignments is listed here.
Class: Pathway map

[Threonine biosynthesis, aspartate => homoserine => threonine (module M00018, complete in this genome)]
1) L-Aspartate <=> 4-Phospho-L-aspartate. ATP + L-Aspartate <=> ADP + 4-Phospho-L-aspartate (R00480, EC 2.7.2.4). Catalysed by aspartate kinase: BPP43_10370.
2) 4-Phospho-L-aspartate <=> L-Aspartate 4-semialdehyde. L-Aspartate 4-semialdehyde + Orthophosphate + NADP+ <=> 4-Phospho-L-aspartate + NADPH + H+ (R02291, EC 1.2.1.11). Catalysed by aspartate-semialdehyde dehydrogenase: BPP43_09265.
3) L-Aspartate 4-semialdehyde <=> L-Homoserine. L-Homoserine + NAD+ <=> L-Aspartate 4-semialdehyde + NADH + H+ (R01773, EC 1.1.1.3). Catalysed by homoserine dehydrogenase: BPP43_02795. Alternatively: L-Homoserine + NADP+ <=> L-Aspartate 4-semialdehyde + NADPH + H+ (R01775, EC 1.1.1.3). Catalysed by homoserine dehydrogenase: BPP43_02795.
4) L-Homoserine <=> O-Phospho-L-homoserine. ATP + L-Homoserine <=> ADP + O-Phospho-L-homoserine (R01771, EC 2.7.1.39). Catalysed by homoserine kinase: BPP43_01790.
5) O-Phospho-L-homoserine <=> L-Threonine. O-Phospho-L-homoserine + H2O <=> L-Threonine + Orthophosphate (R01466, EC 4.2.3.1). Catalysed by threonine synthase: BPP43_01785.

[Leucine biosynthesis, 2-oxoisovalerate => 2-oxoisocaproate (module M00432, complete in this genome)]
1) 3-Methyl-2-oxobutanoic acid + Acetyl-CoA <=> alpha-Isopropylmalate. alpha-Isopropylmalate + CoA <=> Acetyl-CoA + 3-Methyl-2-oxobutanoic acid + H2O (R01213, EC 2.3.3.13). Catalysed by 2-isopropylmalate synthase: BPP43_02140.
2) alpha-Isopropylmalate <=> (2R,3S)-3-Isopropylmalate. alpha-Isopropylmalate <=> 2-Isopropylmaleate + H2O (R03968, EC 4.2.1.33). Catalysed by 3-isopropylmalate/(R)-2-methylmalate dehydratase large subunit: BPP43_02145; 3-isopropylmalate/(R)-2-methylmalate dehydratase small subunit: BPP43_02150. Then: (2R,3S)-3-Isopropylmalate <=> 2-Isopropylmaleate + H2O (R04001, EC 4.2.1.33). Catalysed by 3-isopropylmalate/(R)-2-methylmalate dehydratase large subunit: BPP43_02145; 3-isopropylmalate/(R)-2-methylmalate dehydratase small subunit: BPP43_02150.
3) (2R,3S)-3-Isopropylmalate => 4-Methyl-2-oxopentanoate. (2R,3S)-3-Isopropylmalate + NAD+ <=> (2S)-2-Isopropyl-3-oxosuccinate + NADH + H+ (R04426, EC 1.1.1.85). Catalysed by 3-isopropylmalate dehydrogenase: BPP43_02155. Then: 4-Methyl-2-oxopentanoate + CO2 <=> (2S)-2-Isopropyl-3-oxosuccinate (R01652). Non-enzymatic.

[Cysteine biosynthesis, serine => cysteine (module M00021, complete in this genome)]
1) L-Serine <=> O-Acetyl-L-serine. L-Serine + Acetyl-CoA <=> O-Acetyl-L-serine + CoA (R00586, EC 2.3.1.30). Catalysed by serine O-acetyltransferase: BPP43_01845.
2) O-Acetyl-L-serine + Hydrogen sulfide <=> L-Cysteine. O-Acetyl-L-serine + Hydrogen sulfide <=> L-Cysteine + Acetate (R00897, EC 2.5.1.47). Catalysed by cysteine synthase: BPP43_01840.

[Valine/isoleucine biosynthesis, pyruvate => valine / 2-oxobutanoate => isoleucine (module M00019, partly present)]
1) Pyruvate <=> (S)-2-Acetolactate. (S)-2-Acetolactate + CO2 <=> 2 Pyruvate (R00226, EC 2.2.1.6). Catalysed by acetolactate synthase I/II/III large subunit: BPP43_02125, BPP43_08440; acetolactate synthase I/III small subunit: BPP43_02130.
2) (S)-2-Acetolactate <=> 3-Hydroxy-3-methyl-2-oxobutanoic acid (R05071, EC 1.1.1.86). Catalysed by ketol-acid reductoisomerase: BPP43_02135.
3) 3-Hydroxy-3-methyl-2-oxobutanoic acid <=> (R)-2,3-Dihydroxy-3-methylbutanoate. (R)-2,3-Dihydroxy-3-methylbutanoate + NADP+ <=> 3-Hydroxy-3-methyl-2-oxobutanoic acid + NADPH + H+ (R04440, EC 1.1.1.86). Catalysed by ketol-acid reductoisomerase: BPP43_02135.
  Alternative to steps 2-3: (S)-2-Acetolactate => (R)-2,3-Dihydroxy-3-methylbutanoate. (R)-2,3-Dihydroxy-3-methylbutanoate + NADP+ <=> (S)-2-Acetolactate + NADPH + H+ (R04439, EC 1.1.1.86). Catalysed by ketol-acid reductoisomerase: BPP43_02135.
4) (R)-2,3-Dihydroxy-3-methylbutanoate <=> 3-Methyl-2-oxobutanoic acid. (R)-2,3-Dihydroxy-3-methylbutanoate <=> 3-Methyl-2-oxobutanoic acid + H2O (R04441, EC 4.2.1.9). Catalysed by dihydroxy-acid dehydratase: BPP43_00485.
5) 3-Methyl-2-oxobutanoic acid <=> L-Valine. Reaction R01214.
6) New starting compound: 2-Oxobutanoate <=> (S)-2-Aceto-2-hydroxybutanoate. Pyruvate + 2-Oxobutanoate <=> (S)-2-Aceto-2-hydroxybutanoate + CO2 (R08648, EC 2.2.1.6). Catalysed by acetolactate synthase I/II/III large subunit: BPP43_02125, BPP43_08440; acetolactate synthase I/III small subunit: BPP43_02130.
7) (S)-2-Aceto-2-hydroxybutanoate <=> (R)-3-Hydroxy-3-methyl-2-oxopentanoate (R05069, EC 1.1.1.86). Catalysed by ketol-acid reductoisomerase: BPP43_02135.
8) (R)-3-Hydroxy-3-methyl-2-oxopentanoate <=> (R)-2,3-Dihydroxy-3-methylpentanoate. (R)-2,3-Dihydroxy-3-methylpentanoate + NADP+ <=> (R)-3-Hydroxy-3-methyl-2-oxopentanoate + NADPH + H+ (R05068, EC 1.1.1.86). Catalysed by ketol-acid reductoisomerase: BPP43_02135.
9) (R)-2,3-Dihydroxy-3-methylpentanoate <=> (S)-3-Methyl-2-oxopentanoic acid. (R)-2,3-Dihydroxy-3-methylpentanoate <=> (S)-3-Methyl-2-oxopentanoic acid + H2O (R05070, EC 4.2.1.9). Catalysed by dihydroxy-acid dehydratase: BPP43_00485.
10) (S)-3-Methyl-2-oxopentanoic acid <=> L-Isoleucine. Reaction R02199.

[Lysine biosynthesis, DAP aminotransferase pathway, aspartate => lysine (module M00527, partly present)]
1) L-Aspartate <=> 4-Phospho-L-aspartate. Reaction R00480 (BPP43_10370), as in step 1 of module M00018.
2) 4-Phospho-L-aspartate <=> L-Aspartate 4-semialdehyde. Reaction R02291 (BPP43_09265), as in step 2 of module M00018.
3) L-Aspartate 4-semialdehyde <=> (2S,4S)-4-Hydroxy-2,3,4,5-tetrahydrodipicolinate. L-Aspartate 4-semialdehyde + Pyruvate <=> (2S,4S)-4-Hydroxy-2,3,4,5-tetrahydrodipicolinate + H2O (R10147, EC 4.3.3.7). Catalysed by 4-hydroxy-tetrahydrodipicolinate synthase: BPP43_02815.
4) (2S,4S)-4-Hydroxy-2,3,4,5-tetrahydrodipicolinate <=> 2,3,4,5-Tetrahydrodipicolinate. 2,3,4,5-Tetrahydrodipicolinate + NAD+ + H2O <=> (2S,4S)-4-Hydroxy-2,3,4,5-tetrahydrodipicolinate + NADH + H+ (R04198, EC 1.17.1.8). Catalysed by 4-hydroxy-tetrahydrodipicolinate reductase: BPP43_02820. Alternatively: 2,3,4,5-Tetrahydrodipicolinate + NADP+ + H2O <=> (2S,4S)-4-Hydroxy-2,3,4,5-tetrahydrodipicolinate + NADPH + H+ (R04199, EC 1.17.1.8). Catalysed by 4-hydroxy-tetrahydrodipicolinate reductase: BPP43_02820.
5) 2,3,4,5-Tetrahydrodipicolinate <=> LL-2,6-Diaminoheptanedioate. Reaction R07613.
6) LL-2,6-Diaminoheptanedioate <=> meso-2,6-Diaminoheptanedioate (R02735, EC 5.1.1.7). Catalysed by diaminopimelate epimerase: BPP43_01975.
7) meso-2,6-Diaminoheptanedioate <=> L-Lysine. meso-2,6-Diaminoheptanedioate <=> L-Lysine + CO2 (R00451, EC 4.1.1.20). Catalysed by diaminopimelate decarboxylase: BPP43_02355.

[Shikimate pathway, phosphoenolpyruvate + erythrose-4P => chorismate (module M00022, partly present)]
1) Phosphoenolpyruvate + D-Erythrose 4-phosphate <=> 2-Dehydro-3-deoxy-D-arabino-heptonate 7-phosphate. Phosphoenolpyruvate + D-Erythrose 4-phosphate + H2O <=> 2-Dehydro-3-deoxy-D-arabino-heptonate 7-phosphate + Orthophosphate (R01826, EC 2.5.1.54). Catalysed by 3-deoxy-7-phosphoheptulonate synthase: BPP43_07440, BPP43_10990.
2) 2-Dehydro-3-deoxy-D-arabino-heptonate 7-phosphate <=> 3-Dehydroquinate. 2-Dehydro-3-deoxy-D-arabino-heptonate 7-phosphate <=> 3-Dehydroquinate + Orthophosphate (R03083, EC 4.2.3.4). Catalysed by 3-dehydroquinate synthase: BPP43_07160.
3) 3-Dehydroquinate <=> 3-Dehydroshikimate. 3-Dehydroquinate <=> 3-Dehydroshikimate + H2O (R03084, EC 4.2.1.10). Catalysed by 3-dehydroquinate dehydratase I: BPP43_08210.
4) 3-Dehydroshikimate <=> Shikimate. Reaction R02413.
5) Shikimate <=> Shikimate 3-phosphate. ATP + Shikimate <=> ADP + Shikimate 3-phosphate (R02412, EC 2.7.1.71). Catalysed by shikimate kinase: BPP43_09700.
6) Shikimate 3-phosphate <=> 5-O-(1-Carboxyvinyl)-3-phosphoshikimate. Phosphoenolpyruvate + Shikimate 3-phosphate <=> Orthophosphate + 5-O-(1-Carboxyvinyl)-3-phosphoshikimate (R03460, EC 2.5.1.19). Catalysed by 3-phosphoshikimate 1-carboxyvinyltransferase: BPP43_03755.
7) 5-O-(1-Carboxyvinyl)-3-phosphoshikimate <=> Chorismate. 5-O-(1-Carboxyvinyl)-3-phosphoshikimate <=> Chorismate + Orthophosphate (R01714, EC 4.2.3.5). Catalysed by chorismate synthase: BPP43_06285.

[C5 isoprenoid biosynthesis, non-mevalonate pathway (module M00096, partly present)]
1) D-Glyceraldehyde 3-phosphate + Pyruvate <=> 1-Deoxy-D-xylulose 5-phosphate. Pyruvate + D-Glyceraldehyde 3-phosphate <=> 1-Deoxy-D-xylulose 5-phosphate + CO2 (R05636, EC 2.2.1.7). Catalysed by 1-deoxy-D-xylulose-5-phosphate synthase: BPP43_02800.
2) 1-Deoxy-D-xylulose 5-phosphate <=> 2-C-Methyl-D-erythritol 4-phosphate. 2-C-Methyl-D-erythritol 4-phosphate + NADP+ <=> 1-Deoxy-D-xylulose 5-phosphate + NADPH + H+ (R05688, EC 1.1.1.267). Catalysed by 1-deoxy-D-xylulose-5-phosphate reductoisomerase: BPP43_04310.
3) 2-C-Methyl-D-erythritol 4-phosphate <=> 4-(Cytidine 5'-diphospho)-2-C-methyl-D-erythritol. 2-C-Methyl-D-erythritol 4-phosphate + CTP <=> 4-(Cytidine 5'-diphospho)-2-C-methyl-D-erythritol + Diphosphate (R05633, EC 2.7.7.60). Catalysed by 2-C-methyl-D-erythritol 4-phosphate cytidylyltransferase: BPP43_09280.
4) 4-(Cytidine 5'-diphospho)-2-C-methyl-D-erythritol <=> 2-Phospho-4-(cytidine 5'-diphospho)-2-C-methyl-D-erythritol. Reaction R05634.
5) 2-Phospho-4-(cytidine 5'-diphospho)-2-C-methyl-D-erythritol <=> 2-C-Methyl-D-erythritol 2,4-cyclodiphosphate. 2-Phospho-4-(cytidine 5'-diphospho)-2-C-methyl-D-erythritol <=> 2-C-Methyl-D-erythritol 2,4-cyclodiphosphate + CMP (R05637, EC 4.6.1.12). Catalysed by 2-C-methyl-D-erythritol 2,4-cyclodiphosphate synthase: BPP43_06080.
6) 2-C-Methyl-D-erythritol 2,4-cyclodiphosphate <=> 1-Hydroxy-2-methyl-2-butenyl 4-diphosphate. 2-C-Methyl-D-erythritol 2,4-cyclodiphosphate + 2 Reduced ferredoxin <=> 1-Hydroxy-2-methyl-2-butenyl 4-diphosphate + H2O + 2 Oxidized ferredoxin (R08689, EC 1.17.7.1). Catalysed by (E)-4-hydroxy-3-methylbut-2-enyl-diphosphate synthase: BPP43_09830. Alternatively: 1-Hydroxy-2-methyl-2-butenyl 4-diphosphate + H2O + Oxidized flavodoxin <=> 2-C-Methyl-D-erythritol 2,4-cyclodiphosphate + Reduced flavodoxin (R10859, EC 1.17.7.3). Catalysed by (E)-4-hydroxy-3-methylbut-2-enyl-diphosphate synthase: BPP43_09830.
7) 1-Hydroxy-2-methyl-2-butenyl 4-diphosphate <=> Isopentenyl diphosphate. Reaction R05884.
8) Isopentenyl diphosphate <=> Dimethylallyl diphosphate. Reaction R01123.

[C10-C20 isoprenoid biosynthesis, bacteria (module M00364, partly present)]
1) Dimethylallyl diphosphate + Isopentenyl diphosphate <=> Geranyl diphosphate. Dimethylallyl diphosphate + Isopentenyl diphosphate <=> Diphosphate + Geranyl diphosphate (R01658, EC 2.5.1.1). Catalysed by geranylgeranyl diphosphate synthase, type II: BPP43_00890.
2) Geranyl diphosphate + Isopentenyl diphosphate <=> trans,trans-Farnesyl diphosphate. Geranyl diphosphate + Isopentenyl diphosphate <=> Diphosphate + trans,trans-Farnesyl diphosphate (R02003, EC 2.5.1.10). Catalysed by geranylgeranyl diphosphate synthase, type II: BPP43_00890.
3) trans,trans-Farnesyl diphosphate + Isopentenyl diphosphate <=> Geranylgeranyl diphosphate. trans,trans-Farnesyl diphosphate + Isopentenyl diphosphate <=> Diphosphate + Geranylgeranyl diphosphate (R02061, EC 2.5.1.29). Catalysed by geranylgeranyl diphosphate synthase, type II: BPP43_00890.

[Trehalose biosynthesis, D-glucose-1P => trehalose (module M00565, partly present)]
1) D-Glucose 1-phosphate <=> ADP-glucose. ATP + D-Glucose 1-phosphate <=> Diphosphate + ADP-glucose (R00948, EC 2.7.7.27). Catalysed by glucose-1-phosphate adenylyltransferase: glgC (BPP43_03310).
2) ADP-glucose <=> Amylose. ADP-glucose + Amylose <=> ADP + Amylose (R02421, EC 2.4.1.21). Catalysed by starch synthase: BPP43_00420, BPP43_05100.
3) Amylose <=> Starch (R02110, EC 2.4.1.18). Catalysed by 1,4-alpha-glucan branching enzyme: BPP43_08155.
4) Starch <=> Maltodextrin. Reaction R11261.
5) Maltodextrin <=> 1-alpha-D-[(1->4)-alpha-D-Glucosyl](n-1)-alpha-D-glucopyranoside. Reaction R01824.
6) 1-alpha-D-[(1->4)-alpha-D-Glucosyl](n-1)-alpha-D-glucopyranoside <=> alpha,alpha-Trehalose. Reaction R11256.

[dTDP-L-Rha biosynthesis, Glc-1P => dTDP-L-Rha (module M00793, partly present)]
1) D-Glucose 1-phosphate <=> dTDP-glucose. dTTP + D-Glucose 1-phosphate <=> Diphosphate + dTDP-glucose (R02328, EC 2.7.7.24). Catalysed by glucose-1-phosphate thymidylyltransferase: BPP43_06785.
2) dTDP-glucose <=> dTDP-4-oxo-6-deoxy-D-glucose. dTDP-glucose <=> dTDP-4-oxo-6-deoxy-D-glucose + H2O (R06513, EC 4.2.1.46). Catalysed by dTDP-glucose 4,6-dehydratase: BPP43_08435.
3) dTDP-4-oxo-6-deoxy-D-glucose <=> dTDP-4-dehydro-beta-L-rhamnose. Reaction R06514.
4) dTDP-4-dehydro-beta-L-rhamnose <=> dTDP-L-rhamnose. Reaction R02777.

[Further reactions]
  trans,trans-Farnesyl diphosphate <=> Presqualene diphosphate. 2 trans,trans-Farnesyl diphosphate <=> Diphosphate + Presqualene diphosphate (R00702, EC 2.5.1.21). Catalysed by farnesyl-diphosphate farnesyltransferase: BPP43_06085.
  Presqualene diphosphate <=> Squalene. Presqualene diphosphate + NADPH + H+ <=> Diphosphate + Squalene + NADP+ (R02872, EC 2.5.1.21). Catalysed by farnesyl-diphosphate farnesyltransferase: BPP43_06085.
  Acetyl-CoA <=> Acetoacetyl-CoA. 2 Acetyl-CoA <=> CoA + Acetoacetyl-CoA (R00238, EC 2.3.1.9). Catalysed by acetyl-CoA C-acetyltransferase: BPP43_07555, BPP43_11975.
  N-(5'-Phospho-D-1'-ribulosylformimino)-5-amino-1-(5''-phospho-D-ribosyl)-4-imidazolecarboxamide <=> D-erythro-1-(Imidazol-4-yl)glycerol 3-phosphate. N-(5'-Phospho-D-1'-ribulosylformimino)-5-amino-1-(5''-phospho-D-ribosyl)-4-imidazolecarboxamide + L-Glutamine <=> D-erythro-1-(Imidazol-4-yl)glycerol 3-phosphate + 1-(5'-Phosphoribosyl)-5-amino-4-imidazolecarboxamide + L-Glutamate (R04558, EC 4.3.2.10). Catalysed by imidazole glycerol-phosphate synthase subunit HisF: BPP43_05815.
  3-(Imidazol-4-yl)-2-oxopropyl phosphate <=> L-Histidinol phosphate. L-Histidinol phosphate + 2-Oxoglutarate <=> 3-(Imidazol-4-yl)-2-oxopropyl phosphate + L-Glutamate (R03243, EC 2.6.1.9). Catalysed by histidinol-phosphate aminotransferase: BPP43_00120.
  L-Histidinol phosphate <=> L-Histidinol. L-Histidinol phosphate + H2O <=> L-Histidinol + Orthophosphate (R03013, EC 3.1.3.15). Catalysed by histidinol-phosphatase (PHP family): BPP43_10630, BPP43_11395.
  Protoporphyrin <=> Heme. Protoporphyrin + Fe2+ <=> Heme + 2 H+ (R00310, EC 4.98.1.1). Catalysed by protoporphyrin/coproporphyrin ferrochelatase: BPP43_04280.
  2-Phosphoglycolate <=> Glycolate. 2-Phosphoglycolate + H2O <=> Glycolate + Orthophosphate (R01334, EC 3.1.3.18). Catalysed by phosphoglycolate phosphatase: BPP43_04095, BPP43_05630.
  Hydrogen peroxide <=> Oxygen. 2 Hydrogen peroxide <=> Oxygen + 2 H2O (R00009, EC 1.11.1.6). Catalysed by catalase: BPP43_01655.
  Glycine <=> L-Serine. 5,10-Methylenetetrahydrofolate + Glycine + H2O <=> Tetrahydrofolate + L-Serine (R00945, EC 2.1.2.1). Catalysed by glycine hydroxymethyltransferase: BPP43_07655.
  5-Amino-6-(1-D-ribitylamino)uracil + L-3,4-Dihydroxybutan-2-one 4-phosphate <=> 6,7-Dimethyl-8-(D-ribityl)lumazine. 5-Amino-6-(1-D-ribitylamino)uracil + L-3,4-Dihydroxybutan-2-one 4-phosphate <=> 6,7-Dimethyl-8-(D-ribityl)lumazine + 2 H2O + Orthophosphate (R04457, EC 2.5.1.78). Catalysed by 6,7-dimethyl-8-ribityllumazine synthase: BPP43_07935.
  6,7-Dimethyl-8-(D-ribityl)lumazine <=> Riboflavin. 2 6,7-Dimethyl-8-(D-ribityl)lumazine <=> Riboflavin + 5-Amino-6-(1-D-ribitylamino)uracil (R00066, EC 2.5.1.9). Catalysed by riboflavin synthase: BPP43_07950.
  Riboflavin <=> FMN. ATP + Riboflavin <=> ADP + FMN (R00549, EC 2.7.1.26). Catalysed by riboflavin kinase / FMN adenylyltransferase: BPP43_07105.
  FMN <=> FAD. ATP + FMN <=> Diphosphate + FAD (R00161, EC 2.7.7.2). Catalysed by riboflavin kinase / FMN adenylyltransferase: BPP43_07105.
  D-Fructose 6-phosphate <=> D-Mannose 6-phosphate. D-Mannose 6-phosphate <=> D-Fructose 6-phosphate (R00772, EC 5.3.1.8). Catalysed by mannose-6-phosphate isomerase: BPP43_00545.
  D-Mannose 6-phosphate <=> D-Mannose 1-phosphate (R01818, EC 5.4.2.8). Catalysed by phosphomannomutase: BPP43_02560.
  D-Mannose 1-phosphate <=> GDP-mannose. GTP + D-Mannose 1-phosphate <=> Diphosphate + GDP-mannose (R00885, EC 2.7.7.13). Catalysed by mannose-1-phosphate guanylyltransferase: BPP43_06645.
  Indoleglycerol phosphate <=> Indole. Indoleglycerol phosphate <=> Indole + D-Glyceraldehyde 3-phosphate (R02340, EC 4.2.1.20). Catalysed by tryptophan synthase beta chain: BPP43_03190.
  L-Methionine <=> S-Adenosyl-L-methionine. Orthophosphate + Diphosphate + S-Adenosyl-L-methionine <=> ATP + L-Methionine + H2O (R00177, EC 2.5.1.6). Catalysed by S-adenosylmethionine synthetase: BPP43_04625.
  Acetyl-CoA + Oxaloacetate <=> Citrate. Citrate + CoA <=> Acetyl-CoA + H2O + Oxaloacetate (R00351, EC 2.3.3.1). Catalysed by citrate synthase: BPP43_01195.
  Citrate <=> cis-Aconitate. Citrate <=> cis-Aconitate + H2O (R01325, EC 4.2.1.3). Catalysed by aconitate hydratase: BPP43_01185.
  cis-Aconitate <=> Isocitrate. Isocitrate <=> cis-Aconitate + H2O (R01900, EC 4.2.1.3). Catalysed by aconitate hydratase: BPP43_01185.
  Ammonia <=> L-Glutamine. ATP + L-Glutamate + Ammonia <=> ADP + Orthophosphate + L-Glutamine (R00253, EC 6.3.1.2). Catalysed by glutamine synthetase: BPP43_02655.
  L-Glutamine <=> Carbamoyl phosphate. 2 ATP + L-Glutamine + HCO3- + H2O <=> 2 ADP + Orthophosphate + L-Glutamate + Carbamoyl phosphate (R00575, EC 6.3.5.5). Catalysed by carbamoyl-phosphate synthase small subunit: BPP43_01765.
  Indoleglycerol phosphate <=> L-Tryptophan. L-Serine + Indoleglycerol phosphate <=> L-Tryptophan + D-Glyceraldehyde 3-phosphate + H2O (R02722, EC 4.2.1.20). Catalysed by tryptophan synthase beta chain: BPP43_03190.
  L-Aspartate <=> beta-Alanine. L-Aspartate <=> beta-Alanine + CO2 (R00489, EC 4.1.1.11). Catalysed by aspartate 1-decarboxylase: BPP43_02670.
  Chorismate <=> Prephenate (R01715, EC 5.4.99.5). Catalysed by chorismate mutase / prephenate dehydratase: BPP43_09695.
  Prephenate <=> Phenylpyruvate. Prephenate <=> Phenylpyruvate + H2O + CO2 (R01373, EC 4.2.1.51). Catalysed by chorismate mutase / prephenate dehydratase: BPP43_09695.
  Phenylpyruvate <=> L-Phenylalanine. L-Phenylalanine + 2-Oxoglutarate <=> Phenylpyruvate + L-Glutamate (R00694, EC 2.6.1.1, 2.6.1.9). Catalysed by aspartate aminotransferase: BPP43_01730; histidinol-phosphate aminotransferase: BPP43_00120.
  L-Arogenate <=> L-Phenylalanine. L-Arogenate <=> L-Phenylalanine + H2O + CO2 (R00691, EC 4.2.1.51). Catalysed by chorismate mutase / prephenate dehydratase: BPP43_09695.
  trans,trans-Farnesyl diphosphate <=> di-trans,poly-cis-Undecaprenyl diphosphate. trans,trans-Farnesyl diphosphate + 8 Isopentenyl diphosphate <=> di-trans,poly-cis-Undecaprenyl diphosphate + 8 Diphosphate (R06447, EC 2.5.1.31). Catalysed by undecaprenyl diphosphate synthase: BPP43_00385.
  Acyl-carrier protein + Malonyl-CoA <=> Malonyl-[acyl-carrier protein]. Malonyl-CoA + Acyl-carrier protein <=> CoA + Malonyl-[acyl-carrier protein] (R01626, EC 2.3.1.39). Catalysed by [acyl-carrier-protein] S-malonyltransferase: BPP43_08330.
  Acetaldehyde <=> Acetate. Acetaldehyde + NAD+ + H2O <=> Acetate + NADH + H+ (R00710, EC 1.2.1.3). Catalysed by aldehyde dehydrogenase (NAD+): BPP43_04050.
  Malonyl-CoA <=> Dodecanoyl-[acyl-carrier protein]. Malonyl-CoA + Acetyl-CoA <=> Dodecanoyl-[acyl-carrier protein] (R11671). Catalysed by 3-oxoacyl-[acyl-carrier protein] reductase: BPP43_00340, fabG (BPP43_11970); [acyl-carrier-protein] S-malonyltransferase: BPP43_08330.
  L-Aspartate <=> Oxaloacetate. L-Aspartate + 2-Oxoglutarate <=> Oxaloacetate + L-Glutamate (R00355, EC 2.6.1.1). Catalysed by aspartate aminotransferase: BPP43_01730.
  Pyruvate <=> Phosphoenolpyruvate. ATP + Pyruvate <=> ADP + Phosphoenolpyruvate (R00200, EC 2.7.1.40). Catalysed by pyruvate kinase: BPP43_00335.
  Pyruvate <=> Acetyl-CoA. 2 Reduced ferredoxin + Acetyl-CoA + CO2 + 2 H+ <=> 2 Oxidized ferredoxin + Pyruvate + CoA (R01196, EC 1.2.7.1, 1.2.7.11). Catalysed by pyruvate ferredoxin oxidoreductase alpha subunit: BPP43_10400; pyruvate ferredoxin oxidoreductase gamma subunit: BPP43_10395; 2-oxoglutarate/2-oxoacid ferredoxin oxidoreductase subunit alpha: BPP43_07680; 2-oxoglutarate/2-oxoacid ferredoxin oxidoreductase subunit beta: BPP43_07675.
  Oxaloacetate <=> Phosphoenolpyruvate. GTP + Oxaloacetate <=> GDP + Phosphoenolpyruvate + CO2 (R00431, EC 4.1.1.32). Catalysed by phosphoenolpyruvate carboxykinase (GTP): BPP43_05050.
  Oxaloacetate <=> Phosphoenolpyruvate. ITP + Oxaloacetate <=> IDP + Phosphoenolpyruvate + CO2 (R00726, EC 4.1.1.32). Catalysed by phosphoenolpyruvate carboxykinase (GTP): BPP43_05050.
  (S)-4-Hydroxymandelate <=> 4-Hydroxyphenylglyoxylate. (S)-4-Hydroxymandelate + Oxygen <=> 4-Hydroxyphenylglyoxylate + Hydrogen peroxide (R06633, EC 1.1.3.46). Catalysed by 4-hydroxymandelate oxidase: BPP43_07045.
